1307428.4 (emmamglass/PATHGENN): Transport
Organism: Fusobacterium nucleatum subsp. nucleatum ChDC F316
45 reactions.
The model file names no subsystems; reactions are grouped by the subsystem or pathway that their identifiers have in BiGG, VMH, KEGG or MetaCyc, so a group may be only a fragment of its pathway.

1. Mg2+-Importing Atpase, EC 3.6.3.2, 7.2.2.m
   H2O [extracellular] + Mg [extracellular] + ATP [cytosol] -> ADP [cytosol] + Phosphate [cytosol] + H+ [cytosol] + Mg [cytosol]

2. JM_Cre_733
   Oxaloacetate [extracellular] + H+ [extracellular] + Citrate [extracellular] <-> Oxaloacetate [cytosol] + H+ [cytosol] + Citrate [cytosol]

3. adenosine transport via diffusion (extracellular to periplasm)
   Adenosine [extracellular] <-> Adenosine [cytosol]

4. MAN6P transport in/out via proton symport
   D-mannose-6-phosphate [extracellular] + H+ [extracellular] <-> H+ [cytosol] + D-mannose-6-phosphate [cytosol]

5. Mannose-6-phosphate transport via phosphate antiport (periplasm)
   2 Phosphate [extracellular] + D-mannose-6-phosphate [extracellular] <-> 2 Phosphate [cytosol] + D-mannose-6-phosphate [cytosol]

6. Thiamine Transport Via Abc System, EC 7.6.2.p
   Thiamin [extracellular] + H2O [extracellular] + ATP [cytosol] -> ADP [cytosol] + Phosphate [cytosol] + H+ [cytosol] + Thiamin [cytosol]

7. ATP phosphohydrolase (polar-amino-acid-importing), EC 3.6.3.21
   L-Tyrosine [extracellular] + H2O [extracellular] + ATP [cytosol] -> ADP [cytosol] + Phosphate [cytosol] + H+ [cytosol] + L-Tyrosine [cytosol]

8. Chloride/Proton Antiport
   2 Cl- [extracellular] + H+ [extracellular] <-> H+ [cytosol] + 2 Cl- [cytosol]

9. Nonpolar-Amino-Acid-Transporting Atpase, EC 3.6.3.22
   L-Proline [extracellular] + H2O [extracellular] + ATP [cytosol] -> ADP [cytosol] + Phosphate [cytosol] + H+ [cytosol] + L-Proline [cytosol]

10. Pantothenate transport via diffusion (extracellular to periplasm)
   PAN [extracellular] <-> PAN [cytosol]

11. Nonpolar-Amino-Acid-Transporting Atpase, EC 3.6.3.22
   L-Tryptophan [extracellular] + H2O [extracellular] + ATP [cytosol] -> ADP [cytosol] + Phosphate [cytosol] + L-Tryptophan [cytosol] + H+ [cytosol]

12. calcium efflux  via ABC system, EC 3.6.3.-, 3.6.3.8, 7.2.2.h
   Ca2+ [extracellular] + H2O [extracellular] + ATP [cytosol] <-> Ca2+ [cytosol] + ADP [cytosol] + Phosphate [cytosol] + H+ [cytosol]

13. Fructose transport via PEP:Pyr PTS (f6p generating) (periplasm)
   Phosphoenolpyruvate [cytosol] + D-Fructose [extracellular] -> Pyruvate [cytosol] + D-fructose-6-phosphate [cytosol]

14. Cotransport of L-histidine and H+
   2 L-Histidine [extracellular] + 2 H+ [extracellular] <-> 2 H+ [cytosol] + 2 L-Histidine [cytosol]

15. sulfate transport in via proton symport, EC 2.A.53.-.-
   Sulfate [extracellular] + H+ [extracellular] <-> Sulfate [cytosol] + H+ [cytosol]

16. sulfate transport via sodium symport
   Sulfate [extracellular] + 2 Na+ [extracellular] <-> Sulfate [cytosol] + 2 Na+ [cytosol]

17. Light_rxn_1
   2 NADPH [cytosol] + O2 [cytosol] + 14 H+ [cytosol] -> 2 H2O [extracellular] + 2 NADP [cytosol] + 12 H+ [extracellular]

18. Cotransport of L-phenylalanine and H+
   2 L-Phenylalanine [extracellular] + 2 H+ [extracellular] <-> 2 L-Phenylalanine [cytosol] + 2 H+ [cytosol]

19. TRANS-RXN-227.cm
   Citrulline [extracellular] <-> Citrulline [cytosol]

20. Light_rxn_2
   3 ADP [cytosol] + 3 Phosphate [extracellular] + 14 H+ [extracellular] <-> 3 H2O [cytosol] + 3 ATP [cytosol] + 11 H+ [cytosol]

21. Rxnbwi-115367.Ce
   Co2+ [extracellular] + H2O [extracellular] + ATP [cytosol] <-> ADP [cytosol] + Phosphate [cytosol] + H+ [cytosol] + Co2+ [cytosol]

22. Biotin ABC transporter
   BIOT [extracellular] + H2O [extracellular] + ATP [cytosol] -> ADP [cytosol] + Phosphate [cytosol] + H+ [cytosol] + BIOT [cytosol]

23. Nonpolar-Amino-Acid-Transporting Atpase, EC 3.6.3.22
   L-Valine [extracellular] + H2O [extracellular] + ATP [cytosol] -> ADP [cytosol] + Phosphate [cytosol] + H+ [cytosol] + L-Valine [cytosol]

24. 3-Oxalomalate transport via proton symport
   3-Oxalomalate [extracellular] + 3 H+ [extracellular] <-> 3 H+ [cytosol] + 3-Oxalomalate [cytosol]

25. Vitamin B6 Transport (Plasma Membrane)
   Pyridoxol [extracellular] <-> Pyridoxol [cytosol]

26. deoxycytidine transport via diffusion (extracellular to periplasm)
   Deoxycytidine [extracellular] <-> Deoxycytidine [cytosol]

27. Cotransport of L-methionine and H+
   2 L-Methionine [extracellular] + 2 H+ [extracellular] <-> 2 L-Methionine [cytosol] + 2 H+ [cytosol]

28. Nicotinamide Transport
   Nicotinamide [extracellular] <-> Nicotinamide [cytosol]

29. Folate Transport (Plasma Membrane)
   Folate [extracellular] <-> Folate [cytosol]

30. Riboflavin permease
   Riboflavin [extracellular] <-> Riboflavin [cytosol]

31. Cotransport of L-cysteine and H+
   2 H+ [extracellular] + 2 L-Cysteine [extracellular] <-> 2 H+ [cytosol] + 2 L-Cysteine [cytosol]

32. deoxyadenosine transport via diffusion (extracellular to periplasm)
   Deoxyadenosine [extracellular] <-> Deoxyadenosine [cytosol]

33. Abc-Type Manganese Permease Complex, EC 3.6.3.35, 3.A.1.15.-, 7.2.2.c
   Mn2+ [extracellular] + H2O [extracellular] + ATP [cytosol] <-> Mn2+ [cytosol] + ADP [cytosol] + Phosphate [cytosol] + H+ [cytosol]

34. Cotransport of L-leucine and H+
   2 H+ [extracellular] + 2 L-Leucine [extracellular] <-> 2 H+ [cytosol] + 2 L-Leucine [cytosol]

35. Monosaccharide-Transporting Atpase, EC 3.6.3.17
   D-Ribose [extracellular] + H2O [extracellular] + ATP [cytosol] -> ADP [cytosol] + Phosphate [cytosol] + H+ [cytosol] + D-Ribose [cytosol]

36. Cotransport of L-glycine and H+
   2 Glycine [extracellular] + 2 H+ [extracellular] <-> 2 Glycine [cytosol] + 2 H+ [cytosol]

37. D-Glucose-ABC transport, EC 7.5.2.-
   D-Glucose [extracellular] + H2O [extracellular] + ATP [cytosol] -> ADP [cytosol] + Phosphate [cytosol] + D-Glucose [cytosol] + H+ [cytosol]

38. L-Lysine Transport Out Via Proton Antiport Reversible
   L-Lysine [extracellular] + H+ [extracellular] <-> L-Lysine [cytosol] + H+ [cytosol]

39. L-asparagine transport via ABC system (periplasm), EC 3.6.3.21
   H2O [extracellular] + ATP [cytosol] + L-Asparagine [extracellular] -> ADP [cytosol] + Phosphate [cytosol] + H+ [cytosol] + L-Asparagine [cytosol]

40. aspartate-glutamate peroxisomal shuttle
   L-Glutamate [extracellular] + L-Aspartate [extracellular] <-> L-Glutamate [cytosol] + L-Aspartate [cytosol]

41. Trans-Rxnbwi-115637.Ce.Maizeexp.Ile_Ile
   H+ [extracellular] + L-Isoleucine [extracellular] <-> H+ [cytosol] + L-Isoleucine [cytosol]

42. Cotransport of L-alanine and H+
   2 L-Alanine [extracellular] + 2 H+ [extracellular] <-> 2 L-Alanine [cytosol] + 2 H+ [cytosol]

43. L-threonine transport via diffusion (extracellular to periplasm)
   L-Threonine [extracellular] <-> L-Threonine [cytosol]

44. sodium independent glutamine/arginine exchange
   L-Arginine [extracellular] + L-Glutamine [extracellular] <-> L-Arginine [cytosol] + L-Glutamine [cytosol]

45. Cotransport of L-serine and H+
   2 L-Serine [extracellular] + 2 H+ [extracellular] <-> 2 L-Serine [cytosol] + 2 H+ [cytosol]